One subsystem of AGORA2 Escherichia coli P0302308 14, a genome-scale metabolic model of Escherichia coli P0302308 14, version 2.01: 3 reactions and 6 genes.

- 2 proton + 2 superoxide → Hydrogen peroxide + O2 in the cytosol. Superoxide Dismutase (EC 1.15.1.1), encoded by ECP030230814_RS21735 or ECP030230814_RS09425 or ECP030230814_RS09375.
- Hydrogen peroxide + Reduced thioredoxin → 2 Water + Oxidized thioredoxin in the cytosol. hydrogen peroxide reductase (thioredoxin) (EC 1.11.1.7), encoded by ECP030230814_RS21050.
- 2 Hydrogen peroxide → 2 Water + O2 in the cytosol. Hydrogen-Peroxide:Hydrogen-Peroxide Oxidoreductase Ec:1.11.1.6, encoded by ECP030230814_RS09820 or ECP030230814_RS21945.

Genes: ECP030230814_RS21735, ECP030230814_RS09425, ECP030230814_RS09375, ECP030230814_RS21050, ECP030230814_RS09820, ECP030230814_RS21945

Subsystem: ROS detoxification